One subsystem of SRR9219985.asm1 (Gibbons-Lab/2021_microbiome_course_data), a genome-scale metabolic model of an organism or community that the file does not name: 16 reactions and 20 genes.
The model file names no subsystems; reactions are grouped by the subsystem or pathway that their identifiers have in BiGG, VMH, KEGG or MetaCyc, so a group may be only a fragment of its pathway.

- N-Acetyl-D-mannosamine + H2O + Phosphoenolpyruvate <=> N-Acetylneuraminate + Phosphate in the cytosol. N-Acetylneuraminate pyruvate-lyase (EC 2.5.1.56), encoded by k141_68_13. Rhea 19273, 19274; KEGG R01804; MetaNetX MNXR95297.
- 2 Undecaprenyl-diphospho-N-acetylmuramoyl-(N-acetylglucosamine)-L-ala-D-glu-meso-2,6-diaminopimeloyl-D-ala-D-ala [cytosol] => 2 H+ [cytosol] + Two linked disacharide pentapeptide murein units (uncrosslinked, middle of chain) [periplasm] + 2 Undecaprenyl diphosphate [cytosol]. Murein polymerizing transglycosylase, encoded by k141_144_54 or k141_149_201 or k141_260_16 or k141_268_15 or (k141_144_54 and k141_276_93) or (k141_260_16 and k141_276_93) or (k141_268_15 and k141_276_93) or (k141_144_54 and k141_149_206 and k141_276_93) or (k141_149_206 and k141_169_134 and k141_276_93) or (k141_149_206 and k141_260_16 and k141_276_93) or (k141_149_206 and k141_268_15 and k141_276_93). MetaNetX MNXR143249.
- Two linked disacharide pentapeptide murein units (uncrosslinked, middle of chain) => D-Alanine + Two disacharide linked murein units, pentapeptide crosslinked tetrapeptide (A2pm->D-ala) (middle of chain) in the periplasm. Murein crosslinking transpeptidase 1A:(A2pm->D-ala) (periplasm), encoded by k141_144_54 or k141_149_201 or k141_251_81 or k141_268_15 or (k141_144_54 and k141_149_201 and k141_251_81) or (k141_149_201 and k141_251_81 and k141_268_15). MetaNetX MNXR101426.
- H2O + Two disacharide linked murein units, pentapeptide crosslinked tetrapeptide (A2pm->D-ala) (middle of chain) => D-Alanine + Two disacharide linked murein units, tetrapeptide corsslinked tetrapeptide (A2pm->D-ala) (middle of chain) in the periplasm. Murein D,D-carboxypeptidase (murein5px4p) (periplasm) (EC 3.4.16.4), encoded by k141_132_66 or k141_13_1 or k141_169_108 or k141_251_78 or k141_269_70 or k141_70_75. MetaNetX MNXR143206.
- H2O + Two disacharide linked murein units, pentapeptide crosslinked tetrapeptide (A2pm->D-ala) (middle of chain) => D-Alanyl-D-alanine + Two disacharide linked murein units, tripeptide crosslinked tetrapeptide (A2pm->D-ala) (middle of chain) in the periplasm. Murein L,D-carboxypeptidase (murein5px4p) (periplasm) (EC 3.4.17.13), encoded by k141_0_17 or k141_210_60 or k141_269_48 or k141_276_47 or k141_69_27. MetaNetX MNXR143237.
- Two linked disacharide pentapeptide murein units (uncrosslinked, middle of chain) => D-Alanyl-D-alanine + Two disacharide linked murein units, pentapeptide corsslinked tripeptide (A2pm->A2pm) (middle of chain) in the periplasm. Murein crosslinking transpeptidase 1B:(A2pm->A2pm) (periplasm), encoded by k141_0_17 or k141_144_54 or k141_210_60 or k141_251_81 or k141_268_15. MetaNetX MNXR143204.
- H2O + Two disacharide linked murein units, pentapeptide corsslinked tripeptide (A2pm->A2pm) (middle of chain) => D-Alanyl-D-alanine + Two disacharide linked murein units, tripeptide crosslinked tripeptide (A2pm->A2pm) (middle of chain) in the periplasm. Murein L,D-carboxypeptidase (murein5px3p) (periplasm) (EC 3.4.17.13), encoded by k141_0_17 or k141_210_60 or k141_269_48 or k141_276_47 or k141_69_27. MetaNetX MNXR143241.
- H2O + Two linked disacharide pentapeptide murein units (uncrosslinked, middle of chain) => D-Alanine + Two linked disacharide pentapeptide and tetrapeptide murein units (uncrosslinked, middle of chain) in the periplasm. Murein D,D-carboxypeptidase (murein5p5p) (periplasm) (EC 3.4.16.4), encoded by k141_132_66 or k141_13_1 or k141_169_108 or k141_251_78 or k141_269_70 or k141_70_75. MetaNetX MNXR101431.
- H2O + Two linked disacharide pentapeptide and tetrapeptide murein units (uncrosslinked, middle of chain) => D-Alanine + Two linked disacharide tetrapeptide murein units (uncrosslinked, middle of chain) in the periplasm. Murein D,D-carboxypeptidase (murein5p4p) (periplasm) (EC 3.4.16.4), encoded by k141_132_66 or k141_13_1 or k141_169_108 or k141_251_78 or k141_269_70 or k141_70_75. MetaNetX MNXR143208.
- H2O + Two linked disacharide tetrapeptide murein units (uncrosslinked, middle of chain) => D-Alanine + Two linked disacharide tetrapeptide and tripeptide murein units (uncrosslinked, middle of chain) in the periplasm. Murein L,D-carboxypeptidase (murein4p4p) (periplasm) (EC 3.4.17.13), encoded by k141_0_17 or k141_210_60 or k141_269_48 or k141_276_47 or k141_69_27. MetaNetX MNXR143238.
- H2O + Two linked disacharide tetrapeptide and tripeptide murein units (uncrosslinked, middle of chain) => D-Alanine + Two linked disacharide tripeptide murein units (uncrosslinked, middle of chain) in the periplasm. Murein L,D-carboxypeptidase (murein4p3p) (periplasm) (EC 3.4.17.13), encoded by k141_0_17 or k141_210_60 or k141_269_48 or k141_276_47 or k141_69_27. MetaNetX MNXR143240.
- H2O + Two linked disacharide pentapeptide murein units (uncrosslinked, middle of chain) => D-Alanyl-D-alanine + Two linked disacharide pentapeptide and tripeptide murein units (uncrosslinked, middle of chain) in the periplasm. Murein L,D-carboxypeptidase (murein5p5p) (periplasm) (EC 3.4.17.13), encoded by k141_0_17 or k141_210_60 or k141_269_48 or k141_276_47 or k141_69_27. MetaNetX MNXR143239.
- H2O + Two linked disacharide pentapeptide and tripeptide murein units (uncrosslinked, middle of chain) => D-Alanine + Two linked disacharide tetrapeptide and tripeptide murein units (uncrosslinked, middle of chain) in the periplasm. Murein D,D-carboxypeptidase (murein5p3p) (periplasm) (EC 3.4.16.4), encoded by k141_132_66 or k141_13_1 or k141_169_108 or k141_251_78 or k141_269_70 or k141_70_75. MetaNetX MNXR143209.
- Two linked disacharide pentapeptide murein units (uncrosslinked, middle of chain) [periplasm] + Undecaprenyl-diphospho-N-acetylmuramoyl-(N-acetylglucosamine)-L-ala-D-glu-meso-2,6-diaminopimeloyl-D-ala-D-ala [cytosol] => H+ [cytosol] + Three linked disacharide pentapeptide murein units (uncrosslinked, middle of chain) [periplasm] + Undecaprenyl diphosphate [cytosol]. Murein polymerizing transglycosylase 2 (three linked units), encoded by k141_144_54 or k141_260_16 or k141_268_15 or (k141_144_54 and k141_276_93) or (k141_260_16 and k141_276_93) or (k141_268_15 and k141_276_93) or (k141_144_54 and k141_149_206 and k141_276_93) or (k141_149_206 and k141_169_134 and k141_276_93) or (k141_149_206 and k141_260_16 and k141_276_93) or (k141_149_206 and k141_268_15 and k141_276_93). MetaNetX MNXR143250.
- Three linked disacharide pentapeptide murein units (uncrosslinked, middle of chain) => 2 D-Alanine + Three disacharide linked murein units (pentapeptide crosslinked tetrapeptide (A2pm->D-ala) tetrapeptide corsslinked tetrapeptide (A2pm->D-ala)) (middle of chain) in the periplasm. Murein crosslinking transpeptidase 1A:(A2pm->D-ala) (periplasm), encoded by k141_144_54 or k141_149_201 or k141_251_81 or k141_268_15 or (k141_144_54 and k141_149_201 and k141_251_81) or (k141_149_201 and k141_251_81 and k141_268_15). MetaNetX MNXR143205.
- H2O + Three disacharide linked murein units (pentapeptide crosslinked tetrapeptide (A2pm->D-ala) tetrapeptide corsslinked tetrapeptide (A2pm->D-ala)) (middle of chain) => D-Alanine + Three disacharide linked murein units (tetrapeptide crosslinked tetrapeptide (A2pm->D-ala) & tetrapeptide corsslinked tetrapeptide (A2pm->D-ala)) (middle of chain) in the periplasm. Murein D,D-carboxypeptidase (murein5px4px4p) (periplasm) (EC 3.4.16.4), encoded by k141_132_66 or k141_13_1 or k141_169_108 or k141_251_78 or k141_269_70 or k141_70_75. MetaNetX MNXR143207.

Subsystem: Murein Biosynthesis